L-isoleucine biosynthesis III in an organism or community that the file does not name
Subsystem of TRUNC_100 (petemeng/metagenomics-best-practices), a genome-scale metabolic model of an organism or community that the file does not name. It holds 21 reactions and 5 genes.

- 2-Oxoglutarate + L-Leucine <-> L-Glutamate + 4MOP in the cytosol. L-Leucine:2-oxoglutarate aminotransferase (EC 2.6.1.42), encoded by TRUNC_100__k141_29874_33. KEGG R01090; MetaNetX MNXR96229.
- 2-Oxoglutarate + L-Valine <-> L-Glutamate + 3-Methyl-2-oxobutanoate in the cytosol. L-Valine:2-oxoglutarate aminotransferase (EC 2.6.1.42), encoded by TRUNC_100__k141_29874_33. KEGG R01214; MetaNetX MNXR96230.
- 2-Oxoglutarate + L-Isoleucine <-> L-Glutamate + 3MOP in the cytosol. L-Isoleucine:2-oxoglutarate aminotransferase (EC 2.6.1.42), encoded by TRUNC_100__k141_29874_33. KEGG R02199; MetaNetX MNXR96228.
- NADP + (2R)-2,3-dihydroxy-3-methylbutanoate <-> H+ + NADPH + (2S)-2-hydroxy-2-methyl-3-oxobutanoate in the cytosol. (R)-2,3-Dihydroxy-3-methylbutanoate:NADP+ oxidoreductase (isomerizing) (EC 1.1.1.86), encoded by TRUNC_100__k141_10972_22.
- TPP + (2S)-2-hydroxy-2-methyl-3-oxobutanoate <-> Pyruvate + 2-Hydroxyethyl-ThPP in the cytosol. (S)-2-Acetolactate pyruvate-lyase (carboxylating) (EC 2.2.1.6), encoded by TRUNC_100__k141_10972_20 and TRUNC_100__k141_10972_21.
- 2 Pyruvate + H+ -> CO2 + ALCTT in the cytosol. pyruvate:pyruvate acetaldehydetransferase (decarboxylating) (EC 2.2.1.6), encoded by TRUNC_100__k141_10972_20 and TRUNC_100__k141_10972_21. KEGG R00006; MetaNetX MNXR106335.
- ALCTT + TPP <-> Pyruvate + 2-Hydroxyethyl-ThPP in the cytosol. 2-Acetolactate pyruvate-lyase (carboxylating) (EC 2.2.1.6), encoded by TRUNC_100__k141_10972_20 and TRUNC_100__k141_10972_21. KEGG R03050; MetaNetX MNXR107912.
- Pyruvate + H+ + TPP -> CO2 + 2-Hydroxyethyl-ThPP in the cytosol. pyruvate:thiamin diphosphate acetaldehydetransferase (decarboxylating) (EC 2.2.1.6), encoded by TRUNC_100__k141_10972_20 and TRUNC_100__k141_10972_21. KEGG R00014; MetaNetX MNXR102428.
- 2-Hydroxyethyl-ThPP + 2-Oxobutyrate <-> TPP + 2-Aceto-2-hydroxybutanoate in the cytosol. (S)-2-Aceto-2-hydroxybutanoate pyruvate-lyase (carboxylating) (EC 2.2.1.6), encoded by TRUNC_100__k141_10972_20 and TRUNC_100__k141_10972_21.
- 2-Aceto-2-hydroxybutanoate <-> (R)-3-Hydroxy-3-methyl-2-oxopentanoate in the cytosol. (S)-2-Aceto-2-hydroxybutanoate:NADP+ oxidoreductase (isomerizing) (EC 1.1.1.86), encoded by TRUNC_100__k141_10972_22.
- NADP + 2,3-Dihydroxy-3-methylvalerate <-> H+ + NADPH + (R)-3-Hydroxy-3-methyl-2-oxopentanoate in the cytosol. (R)-2,3-Dihydroxy-3-methylpentanoate:NADP+ oxidoreductase (isomerizing) (EC 1.1.1.86), encoded by TRUNC_100__k141_10972_22.
- H+ + NADPH + 2-Aceto-2-hydroxybutanoate <-> NADP + 2,3-Dihydroxy-3-methylvalerate in the cytosol. ketol-acid reductoisomerase (2-Acetolactate) (EC 1.1.1.86), encoded by TRUNC_100__k141_10972_22.
- 2,3-Dihydroxy-3-methylvalerate -> H2O + 3MOP in the cytosol. (R)-2,3-Dihydroxy-3-methylpentanoate hydro-lyase (EC 4.2.1.9), encoded by TRUNC_100__k141_20443_144.
- 2,3-Dihydroxy-3-methylvalerate -> H2O + (R)-2-Oxo-3-methylpentanoate in the cytosol. dihydroxy-acid dehydratase (2,3-dihydroxy-3-methylpentanoate) (EC 4.2.1.9), encoded by TRUNC_100__k141_20443_144.
- Pyruvate + H+ + 2-Oxobutyrate -> CO2 + 2-Aceto-2-hydroxybutanoate in the cytosol. pyruvate:2-oxobutanoate acetaldehydetransferase (decarboxylating) (EC 2.2.1.6), encoded by TRUNC_100__k141_10972_20 and TRUNC_100__k141_10972_21.
- 2 Pyruvate + H+ -> CO2 + (2S)-2-hydroxy-2-methyl-3-oxobutanoate in the cytosol. pyruvate:pyruvate acetaldehydetransferase (decarboxylating) (EC 2.2.1.6), encoded by TRUNC_100__k141_10972_20 and TRUNC_100__k141_10972_21.
- (2S)-2-hydroxy-2-methyl-3-oxobutanoate <-> 2-Oxo-3-hydroxyisovalerate in the cytosol. (S)-2-Acetolactate methylmutase (EC 1.1.1.86), encoded by TRUNC_100__k141_10972_22.
- NADP + 2,3-Dihydroxy-isovalerate <-> H+ + NADPH + 2-Oxo-3-hydroxyisovalerate in the cytosol. (R)-2,3-Dihydroxy-3-methylbutanoate:NADP+ oxidoreductase (isomerizing) (EC 1.1.1.86), encoded by TRUNC_100__k141_10972_22.
- ALCTT + H+ + NADPH -> NADP + 2,3-Dihydroxy-isovalerate in the cytosol. 2,3-Dihydroxy-3-methylbutanoate:NADP+ oxidoreductase (isomerizing) (EC 1.1.1.86), encoded by TRUNC_100__k141_10972_22. KEGG R03051; MetaNetX MNXR107913.
- 2,3-Dihydroxy-isovalerate -> H2O + 3-Methyl-2-oxobutanoate in the cytosol. 2,3-Dihydroxy-3-methylbutanoate hydro-lyase (EC 4.2.1.9), encoded by TRUNC_100__k141_20443_144. KEGG R01209; MetaNetX MNXR106867.
- (2R)-2,3-dihydroxy-3-methylbutanoate -> H2O + 3-Methyl-2-oxobutanoate in the cytosol. (R)-2,3-Dihydroxy-3-methylbutanoate hydro-lyase (EC 4.2.1.9), encoded by TRUNC_100__k141_20443_144.